Terpenoid backbone biosynthesis in an organism or community that the file does not name
Subsystem of AAA041L13 (celawson87/reverseEcology), a genome-scale metabolic model of an organism or community that the file does not name. It holds 10 reactions and 6 genes.
The model file names no subsystems; reactions are grouped by the subsystem or pathway that their identifiers have in BiGG, VMH, KEGG or MetaCyc, so a group may be only a fragment of its pathway.

reaction | equation | compartment | EC | gene rule | PMID
ATP: 4-(Cytidine 5'-diphospho)-2-C-methyl-D-erythritol | ATP + 4--cytidine5-diphospho-2-C-methyl-D-erythritol ⇌ ADP + 2-phospho-4--cytidine5-diphospho-2-C-methyl-D-erythritol | cytosol | 2.7.1.148 | AAA041L13_CDS_1943 | -
2-Phospho-4-(cytidine 5'-diphospho)-2-C-methyl-D-erythritol | 2-phospho-4--cytidine5-diphospho-2-C-methyl-D-erythritol ⇌ CMP + 2-C-methyl-D-erythritol2-4-cyclodiphosphate | cytosol | 4.6.1.12 | AAA041L13_CDS_2247 | -
isopentenyl-diphosphate:NAD(P)+ oxidoreductase | NADPH + H+ + 1-Hydroxy-2-methyl-2-butenyl 4-diphosphate → H2O + NADP + Isopentenyldiphosphate | cytosol | 1.17.1.2 | AAA041L13_CDS_2411 | -
trans,trans-Farnesyl-diphosphate:isopentenyl-diphosphate | Isopentenyldiphosphate + Farnesyldiphosphate → PPi + Geranylgeranyl diphosphate | cytosol | 2.5.1.29 | AAA041L13_CDS_2025 or AAA041L13_CDS_2650 | -
Geranyl-diphosphate:isopentenyl-diphosphate geranyltrans-transferase | Isopentenyldiphosphate + Geranyldiphosphate → PPi + Farnesyldiphosphate | cytosol | 2.5.1.10 | AAA041L13_CDS_2025 or unknown genes and AAA041L13_CDS_2650 and unknown gene) | -
Dimethylallyl-diphosphate:isopentenyl-diphosphate | Isopentenyldiphosphate + DMAPP → PPi + Geranyldiphosphate | cytosol | 2.5.1.1 | unknown genes and AAA041L13_CDS_2650 and unknown gene | -
dimethyallyl diphosphate:NADP+ oxidoreductase | NADPH + H+ + 1-Hydroxy-2-methyl-2-butenyl 4-diphosphate → H2O + NADP + DMAPP | cytosol | 1.17.1.2 | AAA041L13_CDS_2411 | -
1-Deoxy-D-xylulose-5-phosphate isomeroreductase | NADP + 2-C-methyl-D-erythritol4-phosphate ⇌ NADPH + H+ + 1-deoxy-D-xylulose5-phosphate | cytosol | 1.1.1.267 | AAA041L13_CDS_1775 | -
1-hydroxy-2-methyl-2-(E)-butenyl 4-diphosphate reductase (ipdp) | NADH + H+ + 1-Hydroxy-2-methyl-2-butenyl 4-diphosphate → H2O + NAD + Isopentenyldiphosphate | cytosol | 1.17.1.2 | AAA041L13_CDS_2411 | -
1-hydroxy-2-methyl-2-(E)-butenyl 4-diphosphate reductase (dmpp) | NADH + H+ + 1-Hydroxy-2-methyl-2-butenyl 4-diphosphate → H2O + NAD + DMAPP | cytosol | 1.17.1.2 | AAA041L13_CDS_2411 | -

Genes: AAA041L13_CDS_2247, AAA041L13_CDS_2025, AAA041L13_CDS_2650, AAA041L13_CDS_1943, AAA041L13_CDS_2411, AAA041L13_CDS_1775